One subsystem of agita_genomic (mishakula-group/Dechloromonas_agitata_GSM), a genome-scale metabolic model of an organism or community that the file does not name: 5 reactions and 1 gene.

1. alpha-D-Glucose 1-phosphate 1,6-phosphomutase, EC 5.4.2.2, 2.7.5.1
   Glucose-1-phosphate-c0 <=> D-glucose-6-phosphate-c0  (cytosol)
   Genes: NZ_KI912532_1_3613398_3614762

2. D-Ribose 1,5-phosphomutase, EC 5.4.2.2, 2.7.5.1
   Ribose 1-phosphate-c0 <=> ribose-5-phosphate  (cytosol)
   Genes: NZ_KI912532_1_3613398_3614762

3. alpha-D-Hexose 1-phosphate 1,6-phosphomutase, EC 5.4.2.2, 2.7.5.1
   alpha-D-Hexose 1-phosphate <=> alpha-D-Hexose 6-phosphate  (cytosol)
   Genes: NZ_KI912532_1_3613398_3614762

4. alpha-D-glucose 1,6-phosphomutase, EC 5.4.2.2, 2.7.5.1
   Glucose-1-phosphate-c0 <=> beta-D-Glucose 6-phosphate-c0  (cytosol)
   Genes: NZ_KI912532_1_3613398_3614762

5. D-Ribose 1,5-phosphomutase, EC 5.4.2.2, 2.7.5.1
   Ribose 1-phosphate-c0 <=> alpha-D-Ribose 5-phosphate-c0  (cytosol)
   Genes: NZ_KI912532_1_3613398_3614762

Subsystem: CDP-6-deoxy-D-gulose biosynthesis